One subsystem of reduced_model_S38 (LewisLabUCSD/iCHO3K), a genome-scale metabolic model of an organism or community that the file does not name: 22 reactions and 29 genes.

1. glutamate 5-kinase (m), EC 2.7.2.11
   l-glutamate(1-) + atp c10h12n5o13p3 => adp c10h12n5o10p2 + l-glutamate 5-phosphate  (mitochondrion)
   Genes: Aldh18a1

2. glutamate-5-semialdehyde dehydrogenase (m), EC 1.2.1.41
   H+ + NADPH + l-glutamate 5-phosphate => NADP+ + phosphate + l-glutamate 5-semialdehyde  (mitochondrion)
   Genes: Aldh18a1

3. glycine amidinotransferase (c), EC 2.1.4.1
   l-argininium(1+) + glycine <=> ornithine + guanidinoacetate  (cytosol)
   Genes: Gatm

4. guanidinoacetate N-methyltransferase (c), EC 2.1.1.2
   s-adenosyl-l-methionine + guanidinoacetate <=> H+ + s-adenosyl-l-homocysteine + creatine cytosol  (cytosol)
   Genes: Gamt

5. ATP Creatine kinase (c), EC 2.7.3.2
   atp c10h12n5o13p3 + creatine cytosol <=> H+ + adp c10h12n5o10p2 + phosphocreatine  (cytosol)
   Genes: Ckb or Ckm or LOC118237687

6. Creatine transport to/from mitochondria via diffusion
   creatine cytosol [cytosol] => creatine cytosol [mitochondrion]

7. ATP Creatine kinase, EC 2.7.3.2
   atp c10h12n5o13p3 + creatine cytosol <=> H+ + adp c10h12n5o10p2 + phosphocreatine  (mitochondrion)
   Genes: Ckmt2 or Ckmt1b

8. Phosphocreatine transport to/from mitochondria via diffusion
   phosphocreatine [mitochondrion] => phosphocreatine [cytosol]

9. Ornithine Decarboxylase, EC 4.1.1.17
   H+ + ornithine => co2 + putrescine  (cytosol)
   Genes: Odc1

10. GapFill-R01920, EC 2.5.1.16
   s-adenosylmethioninamine + putrescine <=> H+ + 5-methylthioadenosine + spermidine  (cytosol)
   Genes: Srm

11. RE1897, EC 2.5.1.46
   NAD+ + spermidine <=> H+ + NADH + dehydrospermidine  (cytosol)
   Genes: Dhps

12. dehydrospermidine:N-4-aminobutylidenetransferase
   dehydrospermidine <=> 1 3 diaminopropane c3h12n2 + 1-pyrrolinium  (cytosol)
   Genes: Dhps

13. RE1899
   spermidine + l-lysinium(1+) <=> 1 3 diaminopropane c3h12n2 + deoxyhypusine  (cytosol)

14. 4-Aminobutanal dehydratase, EC 2.6.1.82
   4-aminobutanal <=> h2o + 1-pyrrolinium  (cytosol)

15. spermine synthase, EC 2.5.1.16, 2.5.1.22
   s-adenosylmethioninamine + spermidine => H+ + spermine c10h30n4 + 5-methylthioadenosine  (cytosol)
   Genes: Sms or LOC100769680 or LOC100765797 or LOC100769528

16. HCO3 equilibration reaction, EC 4.2.1.1
   h2o + co2 <=> H+ + bicarbonate  (cytosol)
   Genes: Ca2 or Ca3 or Ca1 or Ca13 or Ca4 or Ca7 or Ca12 or Ca14

17. HCO3 equilibration reaction, mitochondrial, EC 4.2.1.1
   h2o + co2 <=> H+ + bicarbonate  (mitochondrion)
   Genes: Ca5a or Ca5b

18. pyrroline-5-carboxylate reductase, EC 1.5.1.2, 1.5.99.8
   2 H+ + NADH + 1-pyrroline-5-carboxylate => NAD+ + l-proline  (cytosol)
   Genes: Pycr2 or Pycr3

19. Sarcosine dehydrogenase (m)
   FAD + sarcosine c3h7no2 + 5,6,7,8-tetrahydrofolate => glycine + FADH2 + 5,10-methylenetetrahydrofolate  (mitochondrion)
   Genes: Sardh

20. glutamine-pyruvate aminotransferase, EC 2.6.1.15
   l-glutamine + pyruvate => l-alanine + 2-oxoglutaramate  (cytosol)

21. glutamine-pyruvate aminotransferase (mitochondrial), EC 2.6.1.15
   pyruvate + l-glutamine => l-alanine + 2-oxoglutaramate  (mitochondrion)

22. 2-Oxoglutaramate amidohydrolase (mitochondrial), EC 3.5.1.111, 3.5.1.3
   h2o + 2-oxoglutaramate => ammonium + 2-oxoglutarate  (mitochondrion)
   Genes: Nit2

Subsystem: UREA CYCLE